Nostoc-punctiforme (paromita98/RECONSTRUCTION-OF-GENOME-SCALE-METABOLIC-MODEL): flavonol biosynthesis
Organism: Nostoc punctiforme
6 reactions.

1. flavonoid,NADPH:oxygen oxidoreductase (3'-hydroxylating) (rxn01765_c0), EC 1.14.14.82, 1.14.13.21
   H+ + O2 + NADPH + Naringenin => H2O + NADP + Eriodictyol  (cytosol)

2. flavonoid,NADPH:oxygen oxidoreductase (3'-hydroxylating) (rxn02239_c0), EC 1.14.14.82, 1.14.13.21
   H+ + O2 + NADPH + Aromadendrin => H2O + NADP + Taxifolin  (cytosol)

3. flavonoid,NADPH:oxygen oxidoreductase (3'-hydroxylating) (rxn04392_c0), EC 1.14.14.82, 1.14.13.21
   H+ + O2 + NADPH + Apigenin => H2O + NADP + Luteolin  (cytosol)

4. flavonoid,NADPH:oxygen oxidoreductase (3'-hydroxylating) (rxn04393_c0), EC 1.14.14.82, 1.14.13.21
   O2 + NADPH + Luteolin => H2O + NADP + Quercetin  (cytosol)

5. flavonoid,NADPH:oxygen oxidoreductase (3'-hydroxylating) (rxn07792_c0), EC 1.14.14.82, 1.14.13.21
   H+ + O2 + NADPH + Liquiritigenin => H2O + NADP + Butin  (cytosol)

6. flavonoid,NADPH:oxygen oxidoreductase (3'-hydroxylating) (rxn07822_c0), EC 1.14.14.82, 1.14.13.21
   H+ + O2 + NADPH + Garbanzol => H2O + NADP + Fustin  (cytosol)